One subsystem of KBase model GCF_000007385.1, a genome-scale metabolic model of Xanthomonas oryzae pv. oryzae KACC 10331: 18 reactions and 19 genes.
The model file names no subsystems; reactions are grouped by the subsystem or pathway that their identifiers have in BiGG, VMH, KEGG or MetaCyc, so a group may be only a fragment of its pathway.

reaction | equation | compartment | EC | gene rule | PMID
(2S,3S)-3-hydroxy-2-methylbutanoyl-CoA:NAD+ oxidoreductase | NAD + 2-methyl-3-hydroxy-butyryl-CoA <-> NADH + H+ + 2-Methylacetoacetyl-CoA | cytosol | 1.1.1.178, 1.1.1.35 | XOO_RS12465 and XOO_RS09030 and XOO_RS09050 | -
acetyl-CoA:propanoyl-CoA 2-C-acetyltransferase | Acetyl-CoA + Propionyl-CoA <-> CoA + 2-Methylacetoacetyl-CoA | cytosol | 2.3.1.16, 2.3.1.9 | XOO_RS09215 and XOO_RS12470 and XOO_RS20210 | -
2-methylpropanoyl-CoA:enzyme N6-(dihydrolipoyl)lysine S-(2-methylpropanoyl)transferase | Dihydrolipoamide + Isobutyryl-CoA <-> CoA + S-(2-Methylpropionyl)-dihydrolipoamide | cytosol | 2.3.1.168 | XOO_RS00685 and XOO_RS00675 | -
(S)-3-Hydroxy-3-methylglutaryl-CoA hydro-lyase (trans-3-methylglutaconyl-CoA-forming) | HMG-CoA <-> H2O + 3-Methylglutaconyl-CoA | cytosol | 4.2.1.18 | XOO_RS14300 | -
3-Methylcrotonoyl-CoA:carbon-dioxide ligase (ADP-forming) | ATP + H2CO3 + Dimethylacryloyl-CoA <-> ADP + Phosphate + H+ + 3-Methylglutaconyl-CoA | cytosol | 6.4.1.4 | XOO_RS21630 or XOO_RS21635 | -
L-Isoleucine:2-oxoglutarate aminotransferase | 2-Oxoglutarate + L-Isoleucine <-> L-Glutamate + 3MOP | cytosol | 2.6.1.42 | XOO_RS17960 | -
L-Valine:2-oxoglutarate aminotransferase | 2-Oxoglutarate + L-Valine <-> L-Glutamate + 3-Methyl-2-oxobutanoate | cytosol | 2.6.1.42, 2.6.1.6 | XOO_RS17960 | -
L-Leucine:2-oxoglutarate aminotransferase | 2-Oxoglutarate + L-Leucine <-> L-Glutamate + 4MOP | cytosol | 2.6.1.42, 2.6.1.6, 2.6.1.67 | XOO_RS17960 | -
L-leucine:NAD+ oxidoreductase(deaminating) | H2O + NAD + L-Leucine <-> NADH + NH3 + H+ + 4MOP | cytosol | 1.4.1.9 | XOO_RS09225 | -
L-Valine:NAD+ oxidoreductase(deaminating) | H2O + NAD + L-Valine <-> NADH + NH3 + H+ + 3-Methyl-2-oxobutanoate | cytosol | 1.4.1.-, 1.4.1.23, 1.4.1.9 | XOO_RS09225 | -
(S)-3-Hydroxyisobutyryl-CoA hydro-lyase | H2O + Methacrylyl-CoA <-> (S)-3-Hydroxyisobutyryl-CoA | cytosol | 4.2.1.17 | XOO_RS09030 or (XOO_RS07845 and XOO_RS18455 and XOO_RS12465 and XOO_RS09050) | -
(S)-3-Hydroxyisobutyryl-CoA hydrolase | H2O + (S)-3-Hydroxyisobutyryl-CoA -> CoA + H+ + 3-Hydroxyisobutyrate | cytosol | 3.1.2.4 | XOO_RS09035 | -
(2S,3S)-3-Hydroxy-2-methylbutanoyl-CoA hydro-liase | 2-methyl-3-hydroxy-butyryl-CoA <-> H2O + Tiglyl-CoA | cytosol | 4.2.1.17 | (XOO_RS07845 and XOO_RS18455 and XOO_RS12465 and XOO_RS09050) or XOO_RS09030 | -
Branched-chain acyl-CoA dehydrogenase | FADH2 + Tiglyl-CoA -> FAD + H+ + 2-Methylbutyryl-CoA | cytosol | 1.3.99.12 | XOO_RS09025 | -
(S)-2-methylbutanoyl-CoA:enzyme N6-(dihydrolipoyl)lysine S-(2-methylbutanoyl)transferase | Dihydrolipoamide + 2-Methylbutyryl-CoA <-> CoA + S-(2-Methylbutanoyl)-dihydrolipoamide-E | cytosol | 2.3.1.168 | XOO_RS00685 and XOO_RS00675 | -
3-Methylbutanoyl-CoA:(acceptor) 2,3-oxidoreductase | FADH2 + Dimethylacryloyl-CoA -> FAD + H+ + Isovaleryl-CoA | cytosol | 1.3.8.4, 1.3.99.10, 1.3.99.3 | XOO_RS21640 | -
3-methylbutanoyl-CoA:enzyme N6-(dihydrolipoyl)lysine S-(3-methylbutanoyl)transferase | Dihydrolipoamide + Isovaleryl-CoA <-> CoA + S-(3-Methylbutanoyl)-dihydrolipoamide-E | cytosol | 2.3.1.168 | XOO_RS00685 and XOO_RS00675 | -
L-Alanine:3-oxopropanoate aminotransferase | L-Alanine + 3-Oxo-2-methylpropanoate <-> Pyruvate + L-3-Amino-isobutyrate | cytosol | 2.6.1.18 | XOO_RS13760 | -

Genes: XOO_RS09035, XOO_RS09025, XOO_RS12465, XOO_RS09030, XOO_RS09050, XOO_RS00685, XOO_RS00675, XOO_RS14300, XOO_RS17960, XOO_RS09225, XOO_RS07845, XOO_RS18455, XOO_RS21640, XOO_RS13760, XOO_RS21630, XOO_RS21635, XOO_RS09215, XOO_RS12470, XOO_RS20210

Subsystem: Valine, leucine and isoleucine degradation